One subsystem of PS_utrecht_gapfilled_RCH2-Succinate (NJPBioInfoProjects/bf768_final_project_psimiae_database), a genome-scale metabolic model of an organism or community that the file does not name: 20 reactions.
The model file names no subsystems; reactions are grouped by the subsystem or pathway that their identifiers have in BiGG, VMH, KEGG or MetaCyc, so a group may be only a fragment of its pathway.

1. Carbamoyl-phosphate:L-aspartate carbamoyltransferase, EC 2.1.3.2
   L-Aspartate + Carbamoylphosphate -> H+ + N-Carbamoyl-L-aspartate + Phosphate  (cytosol)
   Rhea 20016; KEGG R01397; MetaNetX MNXR96080

2. (S)-Dihydroorotate amidohydrolase, EC 3.5.2.3
   N-Carbamoyl-L-aspartate + H+ -> S-Dihydroorotate + H2O  (cytosol)
   Rhea 24299; KEGG R01993; MetaNetX MNXR97428

3. Fumarate dependent DHORD, EC 1.3.98.1
   S-Dihydroorotate + Fumarate -> Succinate + Orotate  (cytosol)
   Rhea 30060; KEGG R01867

4. Orotidine-5'-phosphate:diphosphate phospho-alpha-D-ribosyl-transferase, EC 2.4.2.10
   PRPP + Orotate -> PPi + Orotidylic acid + H+  (cytosol)
   Rhea 10383; KEGG R01870; MetaNetX MNXR102231

5. orotidine-5'-phosphate carboxy-lyase (UMP-forming), EC 4.1.1.23
   H+ + Orotidylic acid -> CO2 + UMP  (cytosol)
   Rhea 11599, 11597; KEGG R00965; MetaNetX MNXR102190

6. UDP-glucose glucophosphohydrolase, EC 3.6.1.8, 3.6.1.45, 3.6.1.9
   2 H+ + Glucose-1-phosphate + UMP -> UDP-glucose + H2O  (cytosol)
   KEGG R00287; MetaNetX MNXR105070

7. UMP:diphosphate phospho-alpha-D-ribosyltransferase, EC 2.4.2.9
   UMP + PPi + H+ -> Uracil + PRPP  (cytosol)
   Rhea 13020; KEGG R00966; MetaNetX MNXR105142

8. deoxyuridine:orthophosphate 2-deoxy-D-ribosyltransferase, EC 2.4.2.4, 2.4.2.23, 2.4.2.1, 2.4.2.3
   Uracil + deoxyribose-1-phosphate -> Phosphate + Deoxyuridine  (cytosol)
   Rhea 22827; KEGG R02484; MetaNetX MNXR97818, MNXR138258

9. ATP:deoxyuridine 5'-phosphotransferase, EC 2.7.1.21
   ATP + Deoxyuridine -> H+ + ADP + dUMP  (cytosol)
   Rhea 28207, 28209; KEGG R02099; MetaNetX MNXR97817

10. 5,10-methylenetetrahydrofolate,NADPH:dUMP C-methyltransferase, EC 2.1.1.148
   FADH2 + 5-10-Methylenetetrahydrofolate + dUMP -> dTMP + H+ + FAD + Tetrahydrofolate  (cytosol)
   Rhea 29046; KEGG R06613; MetaNetX MNXR142099, MNXR139463

11. ATP:dTMP phosphotransferase, EC 2.7.4.13, 2.7.4.12, 2.7.4.9
   dTMP + ATP + H+ -> dTDP + ADP  (cytosol)
   Rhea 13520, 13518; KEGG R02094; MetaNetX MNXR97804

12. ATP:dTDP phosphotransferase, EC 2.7.4.6
   ATP + dTDP -> TTP + ADP  (cytosol)
   Rhea 27685, 27683; KEGG R02093; MetaNetX MNXR141917, MNXR101937

13. ATP:UMP phosphotransferase, EC 2.7.4.4, 2.7.4.14, 2.7.4.22
   H+ + ATP + UMP -> ADP + UDP  (cytosol)
   Rhea 24401, 24403; KEGG R00158; MetaNetX MNXR105118

14. (S)-dihydroorotate:NAD+ oxidoreductase, EC 1.3.1.14, 1.3.3.2
   NAD + S-Dihydroorotate -> NADH + H+ + Orotate  (cytosol)
   Rhea 13516; KEGG R01869; MetaNetX MNXR97424

15. ATP:CMP phosphotransferase, EC 2.7.4.25, 2.7.4.14
   H+ + ATP + CMP -> CDP + ADP  (cytosol)
   Rhea 11603, 11601; KEGG R00512; MetaNetX MNXR97047

16. ATP:CDP phosphotransferase, EC 2.7.4.6
   ATP + CDP -> CTP + ADP  (cytosol)
   Rhea 25240, 25238; KEGG R00570; MetaNetX MNXR101936

17. 2'-Deoxycytidine diphosphate:oxidized-thioredoxin 2'-oxidoreductase, EC 1.17.4.1
   CDP + trdrd -> trdox + dCDP + H2O  (cytosol)
   Rhea 28040, 28041; KEGG R02024; MetaNetX MNXR104064

18. ATP:dCDP phosphotransferase, EC 2.7.4.6
   ATP + dCDP -> dCTP + ADP  (cytosol)
   Rhea 27679, 27681; KEGG R02326; MetaNetX MNXR101939

19. ATP:UDP phosphotransferase, EC 2.7.4.6
   UDP + ATP -> ADP + UTP  (cytosol)
   Rhea 25099, 25101; KEGG R00156; MetaNetX MNXR101935

20. UTP:ammonia ligase(ADP-forming), EC 6.3.4.2
   ATP + NH3 + UTP -> 2 H+ + ADP + Phosphate + CTP  (cytosol)
   Rhea 16598, 16600; KEGG R00571; MetaNetX MNXR96944

Subsystem: Pyrimidine metabolism